Path2Models BMID000000141433: Glyoxylate and dicarboxylate metabolism
Organism: Streptococcus suis (strain BM407)
19 reactions and 17 genes.
The model assigns no subsystems; reactions are grouped by the KEGG pathway of their KEGG reaction, so a group may be only a fragment of its pathway. Arrows are two-way because the pipeline did not curate directions.

- H2O + cis-aconitate(3-) ⇌ isocitrate(3-) in the intracellular. isocitrate hydro-lyase (cis-aconitate-forming) (EC 4.2.1.3), encoded by acnA [SSUBM407_0744]. KEGG R01900.
- H2O + cis-aconitate(3-) ⇌ citrate in the intracellular. citrate hydro-lyase (cis-aconitate-forming) (EC 4.2.1.3, 4.2.1.4), encoded by acnA [SSUBM407_0744] or MetaCyc_GJD0_807_MONOMER. KEGG R01325.
- H2O + acetyl-CoA(4-) + oxaloacetate ⇌ H(+) + CoA + citrate in the intracellular. acetyl-CoA:oxaloacetate C-acetyltransferase (thioester-hydrolysing) (EC 2.3.3.1, 2.3.3.3, 4.1.3.7), encoded by SSUBM407_RS03980 [SSUBM407_0745] or MetaCyc_GJD0_808_MONOMER. KEGG R00351.
- CoA + acetoacetyl-CoA(4-) ⇌ 2 acetyl-CoA(4-) in the intracellular. Acetyl-CoA:acetyl-CoA C-acetyltransferase (EC 2.3.1.16, 2.3.1.9), encoded by SSUBM407_RS07940 [SSUBM407_1528]. KEGG R00238.
- acetyl-CoA(4-) + glyoxylate ⇌ (S)-malyl-CoA in the intracellular. (3S)-3-carboxy-3-hydroxypropanoyl-CoA glyoxylate-lyase (acetyl-CoA-forming) (EC 4.1.3.24), no gene assigned. KEGG R00473.
- CoA + ATP + (S)-malate ⇌ (S)-malyl-CoA + ADP + phosphate in the intracellular. (S)-Malate:CoA ligase (ADP-forming) (EC 6.2.1.9), no gene assigned. KEGG R01256.
- H(+) + L-glutamine zwitterion + ADP + phosphate ⇌ NH4(+) + ATP + L-glutamate in the intracellular. L-Glutamate:ammonia ligase (ADP-forming) (EC 6.3.1.2), encoded by glnA [SSUBM407_0152] or MetaCyc_GJD0_188_MONOMER. KEGG R00253.
- glycine + (6S)-5,6,7,8-tetrahydrofolate + NAD(+) ⇌ NADH(2-) + CO(2) + NH4(+) + (6R)-5,10-methylenetetrahydrofolate in the intracellular. glycine synthase (EC 1.4.4.2, 1.8.1.4, 2.1.2.10), encoded by MetaCyc_GJD0_1787_MONOMER. KEGG R01221.
- formate + NAD(+) ⇌ NADH(2-) + CO(2) in the intracellular. Formate:NAD+ oxidoreductase (EC 1.2.1.2), no gene assigned. KEGG R00519.
- H(+) + NADH(2-) + oxaloacetate ⇌ NAD(+) + (S)-malate in the intracellular. (S)-malate:NAD+ oxidoreductase (EC 1.1.1.299, 1.1.1.37, 1.1.1.38), encoded by MetaCyc_GJD0_916_MONOMER. KEGG R00342.
- (6R)-5,10-methylenetetrahydrofolate + H2O + glycine ⇌ L-serine + (6S)-5,6,7,8-tetrahydrofolate in the intracellular. 5,10-Methylenetetrahydrofolate:glycine hydroxymethyltransferase (EC 2.1.2.1), encoded by glyA [SSUBM407_1041] or MetaCyc_GJD0_1182_MONOMER or MetaCyc_GJD0_1109_MONOMER. KEGG R00945.
- L-serine + glyoxylate ⇌ glycine + 3-hydroxypyruvate in the intracellular. L-Serine:glyoxylate aminotransferase (EC 2.6.1.45), encoded by glyA [SSUBM407_1041]. KEGG R00588.
- H(+) + 3-hydroxypyruvate + NADPH ⇌ D-glycerate + NADP(+) in the intracellular. D-Glycerate:NADP+ 2-oxidoreductase (EC 1.1.1.79, 1.1.1.81, 1.1.1.92), no gene assigned. KEGG R01392.
- H(+) + 3-phospho-D-glycerate + ADP ⇌ D-glycerate + ATP in the intracellular. ATP:(R)-glycerate 3-phosphotransferase (EC 2.7.1.31), encoded by SSUBM407_RS07300 [SSUBM407_1399] or MetaCyc_GJD0_1476_MONOMER. KEGG R01514.
- H2O + 10-formyltetrahydrofolate(2-) ⇌ H(+) + formate + (6S)-5,6,7,8-tetrahydrofolate in the intracellular. 10-Formyltetrahydrofolate amidohydrolase (EC 3.5.1.10), no gene assigned. KEGG R00944.
- pyruvate + glyoxylate ⇌ 4-hydroxy-2-oxoglutarate(2-) in the intracellular. 4-hydroxy-2-oxoglutarate glyoxylate-lyase (pyruvate-forming) (EC 4.1.1.3, 4.1.2.14, 4.1.3.16), encoded by SSUBM407_RS03895 [SSUBM407_0728] or SSUBM407_RS04165 [SSUBM407_0782]. KEGG R00470.
- H2O + 2-phosphonatoglycolate(3-) ⇌ glycolate + phosphate in the intracellular. 2-Phosphoglycolate phosphohydrolase (EC 3.1.3.18), encoded by SSUBM407_RS07305 [SSUBM407_1400]. KEGG R01334.
- 2 H2O + dioxygen ⇌ 2 hydrogen peroxide in the intracellular. hydrogen-peroxide:hydrogen-peroxide oxidoreductase (EC 1.11.1.21, 1.11.1.6), no gene assigned. KEGG R00009.
- H2O + crotonoyl-CoA(4-) ⇌ (R)-3-hydroxybutanoyl-CoA(4-) in the intracellular. (3R)-3-Hydroxybutanoyl-CoA hydro-lyase (EC 1.1.1.36, 4.2.1.55), no gene assigned. KEGG R03027.

Genes: acnA, MetaCyc_GJD0_807_MONOMER, SSUBM407_RS03980, MetaCyc_GJD0_808_MONOMER, SSUBM407_RS07940, glnA, MetaCyc_GJD0_188_MONOMER, SSUBM407_RS07300, MetaCyc_GJD0_1476_MONOMER, glyA, MetaCyc_GJD0_1182_MONOMER, MetaCyc_GJD0_1109_MONOMER, SSUBM407_RS03895, SSUBM407_RS04165, SSUBM407_RS07305, MetaCyc_GJD0_916_MONOMER, MetaCyc_GJD0_1787_MONOMER